Pathway: Sulfur relay system - Klebsiella pneumoniae Kp52.145
KEGG pathway kpnk04122
Organism: Klebsiella pneumoniae Kp52.145 (Prokaryotes > Bacteria > Enterobacteria > Klebsiella)
Projected from a reference pathway through KEGG orthologs, so not all of it need apply to this organism.
Class: Genetic Information Processing > Folding, sorting and degradation

Interactions and regulation (reference wiring, genes placed by orthology)
  iscS activates unnamed protein product.
  iscS activates tusA.
  tusA activates tusD.
  tusD activates tusC and tusE.
  tusE activates mnmA by binding.
  moaD/from [moaD] binds moeB.
  moaD/from [moaD] activates moaE2.
  unnamed protein product is linked to iscS (relation type not given).
  iscS activates moeB.
  tusB activates tusC.

Genes
  iscS (BN49_4070): highly similar to cysteine desulfurase from Klebsiella pneumoniae subsp. pneumoniae strain ATCC 700721 - MGH 78578 (sp|A6TCF1) [K04487; EC 2.8.1.7]
  unnamed protein product (BN49_4060): highly similar to C-terminal region of 3-mercaptopyruvate sulfurtransferase from Escherichia coli O6 (tr|Q8FF51) [K01011; EC 2.8.1.1, 2.8.1.2]
  tusA (BN49_0281): highly similar to sulfurtransferase TusA from tRNA 2-thiouridine synthesizing protein [K04085; EC 2.8.1.-]
  tusB (BN49_0389): highly similar to protein TusB from Klebsiella pneumoniae subsp. pneumoniae strain ATCC 700721 - MGH 78578 (sp|A6TEY1) [K07237]
  tusC (BN49_0388): highly similar to protein TusC from Klebsiella pneumoniae subsp. pneumoniae strain ATCC 700721 - MGH 78578 (sp|A6TEY2) [K07236]
  tusD (BN49_0387): highly similar to sulfurtransferase TusD from Klebsiella pneumoniae subsp. pneumoniae strain ATCC 700721 - MGH 78578 (sp|A6TEY3) [K07235; EC 2.8.1.-]
  [EC:2.8.1.-]
  tusE (BN49_2094): highly similar to sulfurtransferase TusE from Salmonella typhimurium (sp|Q7CQS8) [K11179; EC 2.8.1.-]
  mnmA (BN49_2230): highly similar to tRNA-specific 2-thiouridylase MnmA from Klebsiella pneumoniae subsp. pneumoniae strain ATCC 700721 - MGH 78578 (sp|A6T7K3) [K00566; EC 2.8.1.13]
  moaE2 (BN49_1862): highly similar to molybdopterin synthase, large subunit from Escherichia coli O127:H6 strain E2348-69 - EPEC (tr|B7ULY2) [K03635; EC 2.8.1.12]
  moaA (BN49_1858): highly similar to molybdenum cofactor biosynthesis protein [K03639; EC 4.1.99.22]
  moaD (BN49_1861): highly similar to molybdenum cofactor biosynthesis protein [K03636]
  from: Klebsiella pneumoniae subsp. pneumoniae strain ATCC 700721 - MGH 78578 (sp|A6TG39) [K03636]
  unnamed protein product (BN49_2347): highly similar to C-terminal region of putative thiosulfate sulfurtransferase YnjE from Escherichia coli O55:H7 strain CB9615 - EPEC (tr|D3QUV0) [K21028; EC 2.8.1.11]
  moeB (BN49_1910): highly similar to sulfur carrier protein MoaD adenylyltransferase from Escherichia coli strain K12 (sp|P12282) [K21029; EC 2.7.7.80]
  moaC (BN49_1860): highly similar to molybdenum cofactor biosynthesis protein [K03637; EC 4.6.1.17]
